seed.pwy77 in an organism or community that the file does not name
Subsystem of Methanothermobacter_A_sp_ (MetabioinfomicsLab/Sanguineti_2025_code), a genome-scale metabolic model of an organism or community that the file does not name. It holds 4 reactions and 2 genes.

1. D-ribose-5-phosphate aldose-ketose-isomerase, EC 5.3.1.6
   ribose-5-phosphate <-> D-Ribulose5-phosphate  (cytosol)
   Genes: mca_mca_bin_63425_contig_42486_853_209
   MetaNetX MNXR106809

2. D-ribose-5-phosphate aldose-ketose-isomerase, EC 5.3.1.6
   alpha-D-Ribose 5-phosphate <-> D-Ribulose5-phosphate  (cytosol)
   Genes: mca_mca_bin_63425_contig_42486_853_209

3. 6-Phospho-D-gluconate hydro-lyase(2-dehydro-3-deoxy-6-phospho-D-gluconate-forming), EC 4.2.1.12
   6-Phospho-D-gluconate -> H2O + 2-Keto-3-deoxy-6-phosphogluconate  (cytosol)
   Genes: mca_mca_bin_63425_contig_142037_5189_3591
   KEGG R02036; MetaNetX MNXR97898

4. 6-Phospho-D-gluconate hydro-lyase(2-dehydro-3-deoxy-6-phospho-D-gluconate-forming), EC 4.2.1.12
   6-Phospho-D-gluconate -> H2O + 2-Dehydro-3-deoxy-D-galactonate 6-phosphate  (cytosol)
   Genes: mca_mca_bin_63425_contig_142037_5189_3591

Genes: mca_mca_bin_63425_contig_42486_853_209, mca_mca_bin_63425_contig_142037_5189_3591